One subsystem of Path2Models BMID000000142217, a genome-scale metabolic model of Bifidobacterium animalis subsp. animalis (strain ATCC 25527 / DSM 20104 / JCM 1190 / R101-8): 32 reactions and 22 genes.
The model assigns no subsystems; reactions are grouped by the KEGG pathway of their KEGG reaction, so a group may be only a fragment of its pathway. Arrows are two-way because the pipeline did not curate directions.

reaction | equation | compartment | EC | gene rule | PMID
D-fructose-1,6-bisphosphate D-glyceraldehyde-3-phosphate-lyase (glycerone-phosphate-forming) | D-fructofuranose 1,6-bisphosphate(4-) ⇌ D-glyceraldehyde 3-phosphate + glycerone phosphate | intracellular | 4.1.2.13 | BANAN_00645 | -
D-glyceraldehyde-3-phosphate:NAD+ oxidoreductase (phosphorylating) | H(+) + NADH(2-) + 3-phosphonato-D-glyceroyl phosphate(4-) ⇌ D-glyceraldehyde 3-phosphate + NAD(+) + phosphate | intracellular | 1.2.1.12, 1.2.1.13, 1.2.1.59 | BANAN_05725 | -
D-glyceraldehyde-3-phosphate aldose-ketose-isomerase | glycerone phosphate ⇌ D-glyceraldehyde 3-phosphate | intracellular | 5.3.1.1 | BANAN_04205 | -
D-glyceraldehyde-3-phosphate:NADP+ oxidoreductase (phosphorylating) | H(+) + 3-phosphonato-D-glyceroyl phosphate(4-) + NADPH ⇌ NADP(+) + D-glyceraldehyde 3-phosphate + phosphate | intracellular | 1.2.1.13, 1.2.1.59 | BANAN_05725 | -
Ethanol:NADP+ oxidoreductase | H(+) + NADPH + acetaldehyde ⇌ ethanol + NADP(+) | intracellular | 1.1.1.1, 1.1.1.184, 1.1.1.191, 1.1.1.2, 1.1.1.21, 1.1.1.215, 1.1.1.263, 1.1.1.265, 1.1.1.283, 1.1.1.71, 1.1.1.72, 1.1.1.79, 1.1.1.91 | BANAN_01985 | -
ethanol:NAD+ oxidoreductase | H(+) + NADH(2-) + acetaldehyde ⇌ ethanol + NAD(+) | intracellular | 1.1.1.1, 1.1.1.6, 1.1.1.71, 1.1.1.78 | BANAN_01985 | -
ethanol:cytochrome c oxidoreductase | 2 H(+) + 2 ferrocytochrome c + acetaldehyde ⇌ 2 ferricytochrome c + ethanol | intracellular | 1.1.2.8 | BANAN_01985 | -
ethanol:cytochrome c oxidoreductase | 2 H(+) + 2 a reduced cytochrome cL + acetaldehyde ⇌ ethanol + 2 Cytochrome cL | intracellular | 1.1.2.7 | BANAN_01985 | -
(S)-Lactate:NAD+ oxidoreductase | H(+) + NADH(2-) + pyruvate ⇌ (S)-lactate + NAD(+) | intracellular | 1.1.1.27 | BANAN_01665 or BANAN_05930 | -
enzyme N6-(dihydrolipoyl)lysine:NAD+ oxidoreductase | H(+) + NADH(2-) + Enzyme N6-(lipoyl)lysine ⇌ dihydrolipoylprotein + NAD(+) | intracellular | 1.8.1.4 | BANAN_03480 | -
acetyl-CoA:enzyme N6-(dihydrolipoyl)lysine S-acetyltransferase | dihydrolipoylprotein + acetyl-CoA(4-) ⇌ CoA + [Dihydrolipoyllysine-residue acetyltransferase] S-acetyldihydrolipoyllysine | intracellular | 2.3.1.12 | BANAN_03480 | -
R03270 | H(+) + [Dihydrolipoyllysine-residue acetyltransferase] S-acetyldihydrolipoyllysine + Thiamine diphosphate ⇌ 2-Hydroxyethyl-ThPP + Enzyme N6-(lipoyl)lysine | intracellular | 1.2.4.1 | BANAN_03480 | -
pyruvate:thiamin diphosphate acetaldehydetransferase (decarboxylating) | H(+) + H(+) + pyruvate + Thiamine diphosphate ⇌ CO(2) + 2-Hydroxyethyl-ThPP | intracellular | 1.2.4.1, 2.2.1.6, 4.1.1.1 | BANAN_01445 or BANAN_01450 or BANAN_03480 | -
pyruvate:ferredoxin 2-oxidoreductase (CoA-acetylating) | H(+) + CO(2) + reduced ferredoxin + acetyl-CoA(4-) ⇌ CoA + oxidized ferredoxin + pyruvate | intracellular | 1.2.7.-, 1.2.7.1 | BANAN_03480 or BANAN_05325 | -
ATP:pyruvate 2-O-phosphotransferase | pyruvate + ATP ⇌ H(+) + ADP + phosphoenolpyruvate | intracellular | 2.7.1.40 | BANAN_04855 | -
2-phospho-D-glycerate hydro-lyase (phosphoenolpyruvate-forming) | H2O + phosphoenolpyruvate ⇌ 2-phospho-D-glycerate | intracellular | 4.2.1.11 | BANAN_05015 | -
2-Phospho-D-glycerate 2,3-phosphomutase | 3-phospho-D-glycerate ⇌ 2-phospho-D-glycerate | intracellular | 5.4.2.1, 5.4.2.4 | BANAN_02325 or BANAN_03695 or BANAN_03710 or BANAN_04670 or BANAN_07585 | -
ATP:oxaloacetate carboxy-lyase (transphosphorylating;phosphoenolpyruvate-forming) | CO(2) + ADP + phosphoenolpyruvate ⇌ ATP + oxaloacetate | intracellular | 4.1.1.49 | BANAN_00365 | -
GTP:oxaloacetate carboxy-lyase (adding GTP;phosphoenolpyruvate-forming) | H(+) + oxaloacetate + GTP ⇌ CO(2) + GDP(2-) + phosphoenolpyruvate | intracellular | 4.1.1.32 | BANAN_00365 | -
ITP:oxaloacetate carboxy-lyase (adding ITP; phosphoenolpyruvate-forming) | H(+) + CO(2) + phosphoenolpyruvate + IDP ⇌ ITP(3-) + oxaloacetate | intracellular | 4.1.1.32, 4.1.1.49 | BANAN_00365 | -
alpha-D-Glucose 6-phosphate ketol-isomerase | beta-D-fructofuranose 6-phosphate(2-) ⇌ alpha-D-glucose 6-phosphate(2-) | intracellular | 5.3.1.9 | BANAN_01525 | -
alpha-D-Glucose 1-phosphate 1,6-phosphomutase | alpha-D-glucose 6-phosphate(2-) ⇌ alpha-D-glucose 1-phosphate(2-) | intracellular | 5.4.2.10, 5.4.2.2, 5.4.2.5, 5.4.2.6, 5.4.2.8 | BANAN_02210 | -
alpha-D-Glucose 6-phosphate ketol-isomerase | alpha-D-glucose 6-phosphate(2-) ⇌ beta-D-glucose 6-phosphate(2-) | intracellular | 5.1.3.15, 5.3.1.9 | BANAN_01525 | -
D-glucose-6-phosphate aldose-ketose-isomerase | beta-D-fructofuranose 6-phosphate(2-) ⇌ beta-D-glucose 6-phosphate(2-) | intracellular | 5.3.1.9 | BANAN_01525 | -
Polyphosphate:D-glucose 6-phosphotransferase | beta-D-glucose + an oligophosphate ⇌ an oligophosphate + beta-D-glucose 6-phosphate(2-) | intracellular | 2.7.1.63 | BANAN_03435 | -
Polyphosphate:D-glucose 6-phosphotransferase | an oligophosphate + alpha-D-glucose ⇌ an oligophosphate + alpha-D-glucose 6-phosphate(2-) | intracellular | 2.7.1.63 | BANAN_03435 | -
ATP:alpha-D-glucose 6-phosphotransferase | H(+) + alpha-D-glucose 6-phosphate(2-) + ADP ⇌ ATP + alpha-D-glucose | intracellular | 2.7.1.1, 2.7.1.2 | BANAN_03435 | -
alpha-D-Glucose 6-phosphate phosphohydrolase | H2O + alpha-D-glucose 6-phosphate(2-) ⇌ phosphate + alpha-D-glucose | intracellular | 3.1.3.9 | BANAN_03435 | -
ADP:D-glucose 6-phosphotransferase | H(+) + AMP + alpha-D-glucose 6-phosphate(2-) ⇌ ADP + alpha-D-glucose | intracellular | 2.7.1.147 | BANAN_03435 | -
ATP:beta-D-glucose 6-phosphotransferase | H(+) + beta-D-glucose 6-phosphate(2-) + ADP ⇌ beta-D-glucose + ATP | intracellular | 2.7.1.1, 2.7.1.2 | BANAN_03435 | -
ADP:D-glucose 6-phosphotransferase | H(+) + AMP + beta-D-glucose 6-phosphate(2-) ⇌ beta-D-glucose + ADP | intracellular | 2.7.1.147 | BANAN_03435 | -
ATP:3-phospho-D-glycerate 1-phosphotransferase | 3-phosphonato-D-glyceroyl phosphate(4-) + ADP ⇌ 3-phospho-D-glycerate + ATP | intracellular | 2.7.2.3 | BANAN_04210 | -

Subsystem: Glycolysis / Gluconeogenesis